One subsystem of BF (cumbof/muODE), a genome-scale metabolic model of an organism or community that the file does not name: 3 reactions and 1 gene.

- S-Adenosyl-L-methionine + Demethylphylloquinone -> H+ + S-Adenosyl-homocysteine + Vitamin K1 in the cytosol. rxn04674 (EC 2.1.1.163), encoded by CR626927_1_799.
- S-Adenosyl-L-methionine + 2-Demethylmenaquinol 8 -> H+ + S-Adenosyl-homocysteine + Menaquinol 8 in the cytosol. S-adenosylmethione:2-demthylmenaquinole methyltransferase (menaquinone 8) (EC 2.1.1.163), encoded by CR626927_1_799.
- S-Adenosyl-L-methionine + 2-[(2E,6E,10E,14E,18E)-3,7,11,15,19,23-hexamethyltetracosa-2,6,10,14,18,22-hexaen-1-yl]naphthalene-1,4-diol -> H+ + S-Adenosyl-homocysteine + Menaquinol6 in the cytosol. RXN-9220 (EC 2.1.1.163), encoded by CR626927_1_799.

Subsystem: menaquinol-12 biosynthesis